Glycine, serine and threonine metabolism in Limosilactobacillus mucosae
Subsystem of Limosilactobacillus_mucosae_MAG_01__testmultiplegenomes.RAST.fbamodel (TheMEMOLab/SalmonMicrobialGenomeAtlas_SMGA), a genome-scale metabolic model of Limosilactobacillus mucosae. It holds 3 reactions and 2 genes.
The model file names no subsystems; reactions are grouped by the subsystem or pathway that their identifiers have in BiGG, VMH, KEGG or MetaCyc, so a group may be only a fragment of its pathway.

1. 3-Phospho-D-glycerate:NAD+ 2-oxidoreductase, EC 1.1.1.95
   NAD + 3-Phosphoglycerate <-> NADH + H+ + 3-Phosphonooxypyruvate  (cytosol_0)
   Genes: Limosilactobacillus_mucosae_MAG_01__testmultiplegenomes.RAST.CDS.663

2. choline dehydrogenase, EC 1.1.1.1
   NAD + Choline <-> NADH + H+ + Betaine aldehyde  (cytosol_0)
   Genes: Limosilactobacillus_mucosae_MAG_01__testmultiplegenomes.RAST.CDS.55

3. 5,10-Methylenetetrahydrofolate:glycine hydroxymethyltransferase, EC 2.1.2.1
   Tetrahydrofolate + L-Serine -> H2O + Glycine + 5-10-Methylenetetrahydrofolate  (cytosol_0)
   Genes: unknown gene

Genes: Limosilactobacillus_mucosae_MAG_01__testmultiplegenomes.RAST.CDS.663, Limosilactobacillus_mucosae_MAG_01__testmultiplegenomes.RAST.CDS.55